Galactose metabolism in Escherichia coli 0 1288
Subsystem of AGORA2 Escherichia coli 0 1288, a genome-scale metabolic model of Escherichia coli 0 1288, version 2.01. It holds 17 reactions and 24 genes.

reaction | equation | compartment | EC | gene rule | PMID
GAL6PI: galactose-6-phosphate isomerase | 6-Phospho-D-galactose <-> D-Tagatose 6-phosphate | cytosol | 5.3.1.26 | WP_000151734.1 or BC06_RS21985 | -
GLTPD: Galactitol-1-phosphate dehydrogenase | Galactitol 1-phosphate + NAD+ <-> H+ + NADH + D-Tagatose 6-phosphate | cytosol | 1.1.1.251 | (BC06_RS12025 or WP_000844219.1) or (BC06_RS12025 or WP_000844219.1) | -
GALCTND: galactonate dehydratase | D-Galactonate -> 2-Dehydro-3-deoxy-D-galactonate + H2O | cytosol | 4.2.1.6 | (BC06_RS03740 or WP_001499203.1 or BC06_RS26580) or (BC06_RS03740 or WP_001499203.1 or BC06_RS26580) | -
DDGALK: 2-dehydro-3-deoxygalactonokinase | 2-Dehydro-3-deoxy-D-galactonate + ATP -> 2-Dehydro-3-deoxy-D-galactonate 6-phosphate + ADP + H+ | cytosol | 2.7.1.58 | BC06_RS03730 | -
DDPGALA: 2-dehydro-3-deoxy-6-phosphogalactonate aldolase | 2-Dehydro-3-deoxy-D-galactonate 6-phosphate <-> Glyceraldehyde 3-phosphate + Pyruvate | cytosol | 4.1.2.21 | BC06_RS03735 or BC06_RS07240 | -
TGBPA: Tagatose-bisphosphate aldolase | D-Tagatose 1,6-biphosphate <-> Dihydroxyacetone phosphate + Glyceraldehyde 3-phosphate | cytosol | 4.1.2.40 | BC06_RS06845 | -
GTLPOR: galactitol-1-phosphate:NAD+ oxidoreductase | Galactitol 1-phosphate + NAD+ <-> L-Tagatose 6-phosphate + NADH | cytosol | - | BC06_RS12025 or WP_000844219.1 | -
KLGH: 3-Ketolactose galactohydrolase | 3-Ketolactose + H2O <-> 3-Keto-beta-D-galactose + beta D-glucose | cytosol | - | BC06_RS20685 | -
LACZ: b-galactosidase | H2O + Lactose -> D-Galactose + D-glucose | cytosol | 3.2.1.23 | BC06_RS20685 or BC06_RS20685 | -
DGALOR: D-Galactose:NAD+ 1-oxidoreductase | D-Galactose + H+ + NADH <-> galactitol + NAD+ | cytosol | - | WP_001058807.1 | -
GALOR: D-Galactose:NADP+ 1-Oxidoreductase | D-Galactose + H+ + NADPH <-> galactitol + NADP+ | cytosol | 1.1.1.21 | WP_001058807.1 | -
GALK: Galactokinase | ATP + D-Galactose -> ADP + D-galactopyranose 1-phosphate + H+ | cytosol | 2.7.1.6 | BC06_RS10575 or WP_000053437.1 | -
GALT: Galactose-1-Phosphate Uridylyltransferase | D-galactopyranose 1-phosphate + H+ + UTP <-> Diphosphate + UDP-D-galactose(2-) | cytosol | 2.7.7.10, 2.7.7.64 | WP_000191531.1 or BC06_RS10570 | -
UDPG4E: UDPglucose 4-Epimerase | UDPglucose <-> UDP-D-galactose(2-) | cytosol | 5.1.3.2 | WP_001265438.1 or BC06_RS10565 or BC06_RS13025 | -
UGLT: UDPglucose-Hexose-1-Phosphate Uridylyltransferase | D-galactopyranose 1-phosphate + UDPglucose <-> D-Glucose 1-phosphate + UDP-D-galactose(2-) | cytosol | 2.7.7.12 | - | -
GALU: UTP-Glucose-1-Phosphate Uridylyltransferase | D-Glucose 1-phosphate + H+ + UTP <-> Diphosphate + UDPglucose | cytosol | 2.7.7.9 | WP_000718995.1 or BC06_RS16235 or BC06_RS12995 | -
LHAH: 1,4-Lactone hydroxyacylhydrolase | 1,4-Lactone + H2O <-> 4-Hydroxyacid + H+ | cytosol | - | WP_000635545.1 | -